One subsystem of DP (cumbof/muODE), a genome-scale metabolic model of an organism or community that the file does not name: 18 reactions and 6 genes.

1. ATP phosphohydrolase (protein-secreting), EC 7.1.2.2
   H2O + ATP -> Phosphate + H+ + ADP  (cytosol)
   Genes: DS996359_1_252 or DS996361_1_68
   KEGG R00086; MetaNetX MNXR96131

2. ATP:2'-deoxy-5-hydroxymethylcytidine-5'-diphosphate phosphotransferase, EC 2.7.4.6
   ATP + 2'-Deoxy-5-hydroxymethylcytidine-5'-diphosphate <-> ADP + 2'-Deoxy-5-hydroxymethylcytidine-5'-triphosphate  (cytosol)
   Genes: DS996355_1_166
   KEGG R00139; MetaNetX MNXR106405

3. ATP:5-hydroxymethyldeoxycytidylate phosphotransferase, EC 2.7.4.12, 2.7.4.13, 2.7.4.9
   ADP + 2'-Deoxy-5-hydroxymethylcytidine-5'-diphosphate <-> H+ + ATP + 5-Hydroxymethyldeoxycytidylate  (cytosol)
   Genes: DS996359_1_82
   KEGG R00140; MetaNetX MNXR106406

4. ATP:UDP phosphotransferase, EC 2.7.4.6
   ATP + UDP <-> ADP + UTP  (cytosol)
   Genes: DS996355_1_166
   KEGG R00156; MetaNetX MNXR101935

5. ATP:GDP phosphotransferase, EC 2.7.4.6
   ATP + GDP <-> ADP + GTP  (cytosol)
   Genes: DS996355_1_166
   KEGG R00330; MetaNetX MNXR96119

6. ATP:nucleoside-diphosphate phosphotransferase, EC 2.7.4.6
   ATP + NDP <-> ADP + NTP  (cytosol)
   Genes: DS996355_1_166
   KEGG R00331; MetaNetX MNXR106478

7. ATP:CDP phosphotransferase, EC 2.7.4.6
   ATP + CDP <-> ADP + CTP  (cytosol)
   Genes: DS996355_1_166
   KEGG R00570; MetaNetX MNXR101936

8. ATP:IDP phosphotransferase, EC 2.7.4.6
   ATP + IDP <-> ADP + ITP  (cytosol)
   Genes: DS996355_1_166
   KEGG R00722; MetaNetX MNXR101941

9. ATP:dADP phosphotransferase, EC 2.7.4.6
   ATP + dADP <-> ADP + dATP  (cytosol)
   Genes: DS996355_1_166
   KEGG R01137; MetaNetX MNXR101940

10. ATP:(d)GMP phosphotransferase, EC 2.7.4.12, 2.7.4.13, 2.7.4.9
   H+ + ATP + dGMP <-> ADP + dGDP  (cytosol)
   Genes: DS996351_1_174 or DS996359_1_82
   KEGG R02090; MetaNetX MNXR97320

11. ATP:dGDP phosphotransferase, EC 2.7.4.6
   ATP + dGDP <-> ADP + dGTP  (cytosol)
   Genes: DS996355_1_166
   KEGG R01857; MetaNetX MNXR96118

12. ATP:dTMP phosphotransferase, EC 2.7.4.12, 2.7.4.13, 2.7.4.9
   H+ + ATP + dTMP <-> ADP + dTDP  (cytosol)
   Genes: DS996359_1_82
   KEGG R02094; MetaNetX MNXR97804

13. ATP:dTDP phosphotransferase, EC 2.7.4.6
   ATP + dTDP <-> ADP + TTP  (cytosol)
   Genes: DS996355_1_166
   KEGG R02093; MetaNetX MNXR101937

14. ATP:dUMP phosphotransferase, EC 2.7.4.12, 2.7.4.13, 2.7.4.9
   H+ + ATP + dUMP <-> ADP + dUDP  (cytosol)
   Genes: DS996359_1_82
   KEGG R02098; MetaNetX MNXR105160

15. ATP:dUDP phosphotransferase, EC 2.7.4.6
   ATP + dUDP <-> ADP + dUTP  (cytosol)
   Genes: DS996355_1_166
   KEGG R02331; MetaNetX MNXR101938

16. ATP:dCDP phosphotransferase, EC 2.7.4.6
   ATP + dCDP <-> ADP + dCTP  (cytosol)
   Genes: DS996355_1_166
   KEGG R02326; MetaNetX MNXR101939

17. ATP:dIDP phosphotransferase, EC 2.7.4.6
   ATP + dIDP <-> ADP + dITP  (cytosol)
   Genes: DS996355_1_166
   KEGG R03530; MetaNetX MNXR101934

18. ATP:deoxynucleoside-phosphate phosphotransferase, EC 2.7.4.12, 2.7.4.13, 2.7.4.9
   ATP + Deoxynucleoside phosphate <-> ADP + Deoxynucleoside diphosphate  (cytosol)
   Genes: DS996359_1_82 or DS996361_1_62

Genes: DS996359_1_252, DS996361_1_68, DS996355_1_166, DS996359_1_82, DS996351_1_174, DS996361_1_62

Subsystem: pyrimidine deoxyribonucleotides de novo biosynthesis III